Tryptophan metabolism - Pseudoalteromonas sp. MM1
KEGG pathway psmm00380
Organism: Pseudoalteromonas sp. MM1 (Prokaryotes > Bacteria > other Gammaproteobacteria > Pseudoalteromonas)
Projected from a reference pathway through KEGG orthologs, so not all of it need apply to this organism.
Class: Metabolism > Amino acid metabolism

Reactions:
* 3-Hydroxyanthranilate => Cinnavalininate. 2 3-Hydroxyanthranilate + 4 Oxygen <=> Cinnavalininate + 2 Superoxide + 2 Hydrogen peroxide + 2 H+ (R02670, EC 1.11.1.21, 1.11.1.6). Catalysed by catalase: PspMM1_26320, PspMM1_34230; catalase-peroxidase: katG1 (PspMM1_39440).
* (Indol-3-yl)acetamide => Indole-3-acetate. (Indol-3-yl)acetamide + H2O <=> Indole-3-acetate + Ammonia (R03096, EC 3.5.1.4). Catalysed by amidase: PspMM1_34170.
* 2-Oxoadipate => Glutaryl-CoA. 2-Oxoadipate + CoA + NAD+ <=> Glutaryl-CoA + CO2 + NADH + H+ (R01933, EC 1.2.1.-). Catalysed by dihydrolipoyl dehydrogenase: PspMM1_23840, lpdA (PspMM1_28070); 2-oxoglutarate dehydrogenase E2 component (dihydrolipoamide succinyltransferase): sucB (PspMM1_17000).
* Crotonoyl-CoA => (S)-3-Hydroxybutanoyl-CoA. (S)-3-Hydroxybutanoyl-CoA <=> Crotonoyl-CoA + H2O (R03026, EC 4.2.1.17). Catalysed by 3-hydroxyacyl-CoA dehydrogenase / enoyl-CoA hydratase / 3-hydroxybutyryl-CoA epimerase: fadJ (PspMM1_10360); 3-hydroxyacyl-CoA dehydrogenase / enoyl-CoA hydratase / 3-hydroxybutyryl-CoA epimerase / enoyl-CoA isomerase: fadB (PspMM1_00110).
* (S)-3-Hydroxybutanoyl-CoA => Acetoacetyl-CoA. (S)-3-Hydroxybutanoyl-CoA + NAD+ <=> Acetoacetyl-CoA + NADH + H+ (R01975, EC 1.1.1.35). Catalysed by 3-hydroxyacyl-CoA dehydrogenase / enoyl-CoA hydratase / 3-hydroxybutyryl-CoA epimerase: fadJ; 3-hydroxyacyl-CoA dehydrogenase / enoyl-CoA hydratase / 3-hydroxybutyryl-CoA epimerase / enoyl-CoA isomerase: fadB.
* Acetoacetyl-CoA => Acetyl-CoA. 2 Acetyl-CoA <=> CoA + Acetoacetyl-CoA (R00238, EC 2.3.1.9). Catalysed by acetyl-CoA C-acetyltransferase: ivdA (PspMM1_15480).
